output_orthofinder_from_UTI89 (PaulineGHG/aucomana): L-ascorbate biosynthesis VI (engineered pathway)
Organism: an organism or community that the file does not name
3 reactions and 3 genes.

- 2-keto-D-gluconate + NADP+ <=> H+ + NADPH + 2,5-didehydro-D-gluconate in the cytosol. 2,5-diketo-D-gluconic acid reductase B, encoded by (ECIAI1_0215) or (ECIAI1_3161).
- 2,5-didehydro-D-gluconate + NADPH + H+ => 2-keto-L-gulonate + NADP+ in the cytosol. bifunctional beta-keto ester reductase/2,5-diketo-D-gluconate reductase A, encoded by ECIAI1_3161.
- a ubiquinone [cytosol] + D-glucopyranose [extracellular] => an ubiquinol [cytosol] + D-glucono-1,5-lactone [extracellular]. glucose dehydrogenase, encoded by ECIAI1_0122.